AGORA2 Yersinia enterocolitica subsp palearctica Y11: Propanoate metabolism
Organism: Yersinia enterocolitica subsp palearctica Y11
12 reactions and 20 genes.

1. S Propane 1 2 diol dehydratase, EC 4.2.1.28
   (S)-propane-1,2-diol => H2O + Propanal  (cytosol)
   Genes: (pduC [WP_005157691.1] or pduC [Y11_RS07565]) or (pduE [Y11_RS07575] or pduE [WP_005157693.1]) or (Y11_RS07570 or WP_005179531.1)

2. 3-Hydroxypropionate Dehydrogenase, EC 1.1.1.59
   3-hydroxypropionate + NAD+ <=> H+ + 3-oxopropanoate + NADH  (cytosol)
   Genes: ydfG [Y11_RS04545]

3. 3-Oxopropanoate:NADP+ oxidoreductase (decarboxylating, CoA-acetylating)
   CoA + 3-oxopropanoate + NADP+ <=> H+ + Malonyl-CoA + NADPH  (cytosol)
   Genes: Y11_RS00855 [WP_005158505.1] or asd [Y11_RS15015] or asd [WP_005178403.1]

4. Malonyl CoA pyruvate carboxytransferase
   Malonyl-CoA + Pyruvate <=> Acetyl-CoA + Oxaloacetate  (cytosol)
   Genes: pyrB [Y11_RS12520] or pyrB [WP_005162493.1]

5. 2-Methylcitrate Synthase, EC 2.3.3.5
   H2O + Oxaloacetate + Propanoyl-CoA => 2-methylcitrate(3-) + CoA + H+  (cytosol)
   Genes: aceB [Y11_RS13130]

6. S 2 Methyl 3 oxopropanoyl CoA pyruvate carboxyltransferase
   (S)-methylmalonyl-CoA(5-) + Pyruvate <=> Oxaloacetate + Propanoyl-CoA  (cytosol)
   Genes: pyrB [Y11_RS12520] or pyrB [WP_005162493.1]

7. Phosphate acetyltransferase, EC 2.3.1.8
   phosphate + Propanoyl-CoA => CoA + Propanoyl phosphate  (cytosol)
   Genes: pta [WP_005159185.1] or pta [Y11_RS00975]

8. Propionate kinase, EC 2.7.2.1
   ADP + Propanoyl phosphate <=> ATP + Propionate  (cytosol)
   Genes: (tdcD [Y11_RS16985] or ackA [Y11_RS00980] or ackA [WP_005159186.1] or Y11_RS07650 [WP_005157722.1]) or Y11_RS07650

9. Acetate Coenzyme A Ligase (ADP-Forming), EC 6.2.1.13
   ATP + CoA + Propionate => ADP + phosphate + Propanoyl-CoA  (cytosol)
   Genes: (acs [Y11_RS16695] or acs [WP_005156732.1]) and unknown gene

10. Acetoacetyl Coenzyme A:Acetate Coa-Transferase, EC 6.2.1.16
   Acetoacetate + ATP + CoA => Acetoacetyl-CoA + AMP + Diphosphate  (cytosol)
   Genes: unknown gene and (Y11_RS18505 or fadD [WP_005163006.1] or fadD [Y11_RS05375])

11. Methylmalonyl-CoA mutase, EC 5.4.99.2
   Succinyl-CoA <=> (R)-methylmalonyl-CoA(5-)  (cytosol)
   Genes: scpA [Y11_RS03535] or scpA [WP_005161614.1]

12. 2-Oxobutanoate formate lyase, EC 2.3.1.54
   2-Oxobutanoate + CoA => Formate + Propanoyl-CoA  (cytosol)
   Genes: (pflB [Y11_RS16990] or grcA [Y11_RS20085] or Y11_RS18455 or pflB [Y11_RS01905]) or pflB [Y11_RS16990]